One subsystem of AGORA2 Eubacterium hallii DSM 3353, a genome-scale metabolic model of Eubacterium hallii DSM 3353, version 2.01: 8 reactions and 7 genes.

1. Erythrose 4-phosphate dehydrogenase, EC 1.2.1.72
   D-Erythrose 4-phosphate + H2O + NAD+ <-> 4-Phospho-D-erythronate + 2 H+ + NADH  (cytosol)
   Genes: 411469.3.2519.peg
   MetaNetX MNXR1822

2. Erythronate 4-phosphate (4per) dehydrogenase, EC 1.1.1.290
   4-Phospho-D-erythronate + NAD+ <-> H+ + NADH + 2-Oxo-3-hydroxy-4-phosphobutanoate  (cytosol)
   Genes: 411469.3.2655_4.peg
   MetaNetX MNXR4160

3. O-Phospho-4-hydroxy-L-threonine:2-oxoglutarate aminotransferase, EC 2.6.1.52
   L-glutamate + 2-Oxo-3-hydroxy-4-phosphobutanoate <-> 2-Oxoglutarate + O-Phospho-4-hydroxy-L-threonine  (cytosol)
   Genes: 411469.3.292.peg
   MetaNetX MNXR32039

4. 4-Hydroxy-L-threonine synthase, EC 4.2.3.1
   H2O + O-Phospho-4-hydroxy-L-threonine -> 4-Hydroxy-L-threonine + phosphate  (cytosol)
   Genes: 411469.3.peg.2056
   MetaNetX MNXR239

5. Pyridoxine biosynthesis glutamine amidotransferase, EC 2.4.2.-
   Glyceraldehyde 3-phosphate + L-glutamine + D-ribulose 5-phosphate(2-) -> L-glutamate + 3 H2O + H+ + phosphate + Pyridoxal 5-phosphate  (cytosol)
   Genes: 411469.3.peg.954
   MetaNetX MNXR79873

6. Pyridoxamine Kinase, EC 2.7.1.35
   ATP + Pyridoxamine -> ADP + H+ + Pyridoxamine 5-phosphate  (cytosol)
   Genes: 411469.3.peg.1977
   Rhea 25107; KEGG R02493; MetaNetX MNXR103357

7. Pyridoxal Kinase, EC 2.7.1.35
   ATP + Pyridoxal -> ADP + H+ + Pyridoxal 5-phosphate  (cytosol)
   Genes: 411469.3.1977_11.peg
   Rhea 10227; KEGG R00174; MetaNetX MNXR103361

8. Pyridoxine Kinase, EC 2.7.1.35
   ATP + Pyridoxine -> ADP + H+ + Pyridoxine 5-phosphate  (cytosol)
   Genes: 411469.3.peg.1977
   Rhea 25111; KEGG R01909; MetaNetX MNXR103362

Genes: 411469.3.peg.2056, 411469.3.2519.peg, 411469.3.292.peg, 411469.3.2655_4.peg, 411469.3.peg.954, 411469.3.peg.1977, 411469.3.1977_11.peg

Subsystem: Vitamin B6 metabolism